KBase model GCF_000264455.2: Cysteine and methionine metabolism
Organism: Tistrella mobilis KA081020-065
22 reactions and 28 genes.
The model file names no subsystems; reactions are grouped by the subsystem or pathway that their identifiers have in BiGG, VMH, KEGG or MetaCyc, so a group may be only a fragment of its pathway.

reaction | equation | compartment | EC | gene rule | PMID
acetyl-CoA:L-serine O-acetyltransferase | Acetyl-CoA + L-Serine → CoA + O-Acetyl-L-serine | cytosol | 2.3.1.30 | TMO_RS27140 | -
O3-acetyl-L-serine:hydrogen-sulfide 2-amino-2-carboxyethyltransferase | H2S + O-Acetyl-L-serine → Acetate + L-Cysteine | cytosol | 2.5.1.47, 2.5.1.65 | (TMO_RS27035 and TMO_RS17905) or TMO_RS12610 | -
L-Cysteine hydrogen-sulfide-lyase (deaminating; pyruvate-forming) | H2O + L-Cysteine → NH3 + Pyruvate + H+ + H2S | cytosol | 4.1.99.1, 4.4.1.1, 4.4.1.28 | TMO_RS03780 or (TMO_RS11440 and TMO_RS14525 and TMO_RS12670) | -
O4-succinyl-L-homoserine:hydrogen sulfide S-(3-amino-3-carboxypropyl)transferase | H2S + O-Succinyl-L-homoserine → Succinate + Homocysteine | cytosol | 2.5.1.-, 2.5.1.48 | TMO_RS16795 and TMO_RS09005 and TMO_RS09010 and TMO_RS05120 and TMO_RS25750 | -
5-Methyltetrahydropteroyltri-L-glutamate:L-homocysteine S-methyltransferase | Homocysteine + 5-Methyltetrahydropteroyltri-L-glutamate ⇌ L-Methionine + Tetrahydropteroyltri-L-glutamate | cytosol | 2.1.1.14 | TMO_RS12150 | -
ATP:L-methionine S-adenosyltransferase | H2O + ATP + L-Methionine → Phosphate + PPi + S-Adenosyl-L-methionine + H+ | cytosol | 2.5.1.6 | TMO_RS17815 | -
S-adenosyl-L-methionine carboxy-lyase [(5-deoxy-5-adenosyl)(3-aminopropyl)methylsulfonium-forming] | S-Adenosyl-L-methionine + H+ → CO2 + S-Adenosylmethioninamine | cytosol | 4.1.1.50 | TMO_RS08140 | -
S-Adenosylmethioninamine:putrescine 3-aminopropyltransferase | Putrescine + S-Adenosylmethioninamine → H+ + 5-Methylthioadenosine + Spermidine | cytosol | 2.5.1.16 | TMO_RS08135 | -
S-methyl-5'-thioadenosine:phosphate S-methyl-5-thio-alpha-D-ribosyl-transferase | Phosphate + 5-Methylthioadenosine ⇌ Adenine + methylthioribose-1-phosphate | cytosol | 2.4.2.28 | TMO_RS24555 | -
5-Methylthio-5-deoxy-D-ribose-1-phosphate ketol-isomerase | methylthioribose-1-phosphate ⇌ methylthioribulose-1-phosphate | cytosol | 5.3.1.23 | TMO_RS24550 | -
S-Methyl-5-thio-D-ribulose-1-phosphate hydro-lyase | methylthioribulose-1-phosphate → H2O + 2,3-diketo5-methylthio-1-phosphopentane | cytosol | 4.2.1.109 | TMO_RS18650 | -
2,3-diketo-5-methylthiopentyl-1-phosphate keto---enol-isomerase | 2,3-diketo5-methylthio-1-phosphopentane ⇌ 2-Hydroxy-3-keto-5-methylthiopentenyl-1-phosphate | cytosol | 3.1.3.77, 5.3.2.5 | TMO_RS18640 | -
2-hydroxy-5-(methylthio)-3-oxopent-1-enyl phosphate phosphohydrolase | H2O + 2-Hydroxy-3-keto-5-methylthiopentenyl-1-phosphate → Phosphate + 1,2-dihydroxy-3-keto-5-methylthiopentene | cytosol | 3.1.3.77, 3.1.3.87 | TMO_RS18640 | -
1,2-dihydroxy-5-(methylthio)pent-1-en-3-one:oxygen oxidoreductase (formate-forming) | O2 + 1,2-dihydroxy-3-keto-5-methylthiopentene → Formate + 2 H+ + 4-methylthio 2-oxobutyrate | cytosol | 1.13.11.54 | TMO_RS18645 | -
2-keto-4-methylthiobutyrate transamination | L-Glutamate + 4-methylthio 2-oxobutyrate → 2-Oxoglutarate + L-Methionine | cytosol | 2.6.1.5, 2.6.1.57 | - | -
L-methionine:oxidized-thioredoxin S-oxidoreductase | H2O + L-Methionine + trdox ⇌ L-Methionine S-oxide + trdrd | cytosol | 1.8.4.13, 1.8.4.14 | TMO_RS25905 | -
O-acetyl-L-homoserine acetate-lyase (L-homocysteine forming) | H2S2O3 + O-Acetyl-L-homoserine + trdrd → Acetate + H+ + Sulfite + Homocysteine + trdox | cytosol | - | TMO_RS16795 and TMO_RS09005 and TMO_RS09010 and TMO_RS05120 and TMO_RS25750 | -
5-Methyltetrahydrofolate:L-homocysteine S-methyltransferase | Homocysteine + 5-Methyltetrahydrofolate ⇌ L-Methionine + Tetrahydrofolate | cytosol | 2.1.1.13 | TMO_RS04175 | -
S-Adenosyl-L-homocysteine hydrolase | H2O + S-Adenosyl-homocysteine ⇌ Homocysteine + Adenosine | cytosol | 3.3.1.1 | TMO_RS00880 | -
O-acetyl-L-homoserine:hydrogen sulfide S-(3-amino-3-carboxypropyl)transferase | H2S + O-Acetyl-L-homoserine → Acetate + Homocysteine | cytosol | 2.5.1.49, 4.2.99.10 | TMO_RS16795 and TMO_RS09005 and TMO_RS09010 and TMO_RS05120 and TMO_RS25750 | -
Acetyl-CoA:L-homoserine O-acetyltransferase | Acetyl-CoA + L-Homoserine → CoA + O-Acetyl-L-homoserine | cytosol | 2.3.1.31 | TMO_RS00740 and TMO_RS24865 | -
Succinyl-CoA:L-homoserine O-succinyltransferase | Succinyl-CoA + L-Homoserine → CoA + O-Succinyl-L-homoserine | cytosol | 2.3.1.46 | TMO_RS03100 | -

Genes: TMO_RS27140, TMO_RS27035, TMO_RS17905, TMO_RS12610, TMO_RS18650, TMO_RS24550, TMO_RS24555, TMO_RS16795, TMO_RS09005, TMO_RS09010, TMO_RS05120, TMO_RS25750, TMO_RS12150, TMO_RS03780, TMO_RS11440, TMO_RS14525, TMO_RS12670, TMO_RS17815, TMO_RS25905, TMO_RS00740, TMO_RS24865, TMO_RS18645, TMO_RS04175, TMO_RS08135, TMO_RS00880, TMO_RS18640, TMO_RS03100, TMO_RS08140